Transport, Outer Membrane Porin in an organism or community that the file does not name
Subsystem of SRR9220024.asm1 (Gibbons-Lab/2021_microbiome_course_data), a genome-scale metabolic model of an organism or community that the file does not name. It holds 64 reactions and 2 genes.
The model file names no subsystems; reactions are grouped by the subsystem or pathway that their identifiers have in BiGG, VMH, KEGG or MetaCyc, so a group may be only a fragment of its pathway.

1. 23cAMP transport via diffusion (extracellular to periplasm) (23CAMPtex)
   2',3'-Cyclic AMP [extracellular space] <=> 2',3'-Cyclic AMP [periplasm]

2. 23cCMP transport via diffusion (extracellular to periplasm) (23CCMPtex)
   2',3'-Cyclic CMP [extracellular space] <=> 2',3'-Cyclic CMP [periplasm]

3. 23cGMP transport via diffusion (extracellular to periplasm) (23CGMPtex)
   2',3'-Cyclic GMP [extracellular space] <=> 2',3'-Cyclic GMP [periplasm]

4. 23cUMP transport via diffusion (extracellular to periplasm) (23CUMPtex)
   2',3'-Cyclic UMP [extracellular space] <=> 2',3'-Cyclic UMP [periplasm]

5. N-acetyl-D-mannosamine transport via diffusion (extracellular to periplasm) (ACMANAtex)
   N-Acetyl-D-mannosamine [extracellular space] <=> N-Acetyl-D-mannosamine [periplasm]

6. N-acetylmuramate transport via diffusion (extracellular to periplasm) (ACMUMtex)
   N-Acetylmuramate [extracellular space] => N-Acetylmuramate [periplasm]

7. Adenine transport via diffusion (extracellular to periplasm) (ADEtex)
   Adenine [extracellular space] <=> Adenine [periplasm]

8. Agmatine transport via diffusion (extracellular to periplasm) (AGMtex)
   Agmatine [extracellular space] <=> Agmatine [periplasm]

9. Allose transport via diffusion (extracellular to periplasm) (ALLtex)
   D-Allose [extracellular space] <=> D-Allose [periplasm]

10. GlcNAc-anhMurNAc transport via diffusion (extracellular to periplasm) (ANHGMtex)
   N-Acetyl-D-glucosamine(anhydrous)N-Acetylmuramic acid [extracellular space] <=> N-Acetyl-D-glucosamine(anhydrous)N-Acetylmuramic acid [periplasm]

11. Arbutin transport via diffusion (extracellular to periplasm) (ARBTtex)
   Arbutin [extracellular space] => Arbutin [periplasm]

12. L-asparagine transport via diffusion (extracellular to periplasm) (ASNtex)
   L-Asparagine [extracellular space] <=> L-Asparagine [periplasm]

13. Beta-alanine transport via diffusion (extracellular to periplasm) (BALAtex)
   Beta-Alanine [extracellular space] <=> Beta-Alanine [periplasm]

14. Calcium (Ca+2) transport via diffusion (extracellular to periplasm) (CA2tex), EC 3.6.3.8
   Calcium [extracellular space] <=> Calcium [periplasm]

15. Cadmium (Cd+2) transport via diffusion (extracellular to periplasm) (CD2tex)
   Cadmium [extracellular space] <=> Cadmium [periplasm]

16. Chitobiose transport via diffusion (extracellular to periplasm) (CHTBStex)
   N,N'-diacetylchitobiose [extracellular space] <=> N,N'-diacetylchitobiose [periplasm]

17. Chloride (Cl-1) transport via diffusion (extracellular to periplasm) (CLtex)
   Chloride [extracellular space] <=> Chloride [periplasm]

18. CO2 transport via diffusion (extracellular to periplasm) (CO2tex)
   CO2 [extracellular space] <=> CO2 [periplasm]
   Genes: none (spontaneous)

19. DAMP transport via diffusion (extracellular to periplasm) (DAMPtex)
   DAMP [extracellular space] <=> DAMP [periplasm]

20. DCMP transport via diffusion (extracellular to periplasm) (DCMPtex)
   DCMP [extracellular space] <=> DCMP [periplasm]

21. D-serine transport via diffusion (extracellular to periplasm) (DSERtex)
   D-Serine [extracellular space] <=> D-Serine [periplasm]

22. DTMP transport via diffusion (extracellular to periplasm) (DTMPtex)
   DTMP [extracellular space] <=> DTMP [periplasm]

23. DUMP transport via diffusion (extracellular to periplasm) (DUMPtex)
   DUMP [extracellular space] <=> DUMP [periplasm]

24. Iron (II) transport via diffusion (extracellular to periplasm) (FE2tex)
   Fe2+ [extracellular space] <=> Fe2+ [periplasm]
   Genes: k141_15_118

25. Fumarate transport via diffusion (extracellular to periplasm) (FUMtex)
   Fumarate [extracellular space] <=> Fumarate [periplasm]

26. Glycero-3-phosphocholine transport via diffusion (extracellular to periplasm) (G3PCtex)
   Sn-Glycero-3-phosphocholine [extracellular space] <=> Sn-Glycero-3-phosphocholine [periplasm]

27. Glycero-3-phosphoethanolamine transport via diffusion (extracellular to periplasm) (G3PEtex)
   Sn-Glycero-3-phosphoethanolamine [extracellular space] <=> Sn-Glycero-3-phosphoethanolamine [periplasm]

28. Glycerophoglycerol transport via diffusion (extracellular to periplasm) (G3PGtex)
   Glycerophosphoglycerol [extracellular space] <=> Glycerophosphoglycerol [periplasm]

29. Glycero-3-phospho-1-inositol transport via diffusion (extracellular to periplasm) (G3PItex)
   Sn-Glycero-3-phospho-1-inositol [extracellular space] <=> Sn-Glycero-3-phospho-1-inositol [periplasm]

30. Glycerophosphserine transport via diffusion (extracellular to periplasm) (G3PStex)
   Glycerophosphoserine [extracellular space] <=> Glycerophosphoserine [periplasm]

31. D-glucosamine transport via diffusion (extracellular to periplasm) (GAMtex)
   D-Glucosamine [extracellular space] <=> D-Glucosamine [periplasm]

32. L-glutamine transport via diffusion (extracellular to periplasm) (GLNtex)
   L-Glutamine [extracellular space] <=> L-Glutamine [periplasm]

33. Glycine betaine transport via diffusion (extracellular to periplasm) (GLYBtex)
   Glycine betaine [extracellular space] <=> Glycine betaine [periplasm]

34. Guanosine transport via diffusion (extracellular to periplasm) (GSNtex)
   Guanosine [extracellular space] <=> Guanosine [periplasm]

35. H2O transport via diffusion (extracellular to periplasm) (H2Otex)
   H2O [extracellular space] <=> H2O [periplasm]
   Genes: none (spontaneous)

36. L-histidine transport via diffusion (extracellular to periplasm) (HIStex)
   L-Histidine [extracellular space] <=> L-Histidine [periplasm]

37. Hexanoate transport via diffusion (extracellular to periplasm) (HXAtex)
   Hexanoate (n-C6:0) [extracellular space] <=> Hexanoate (n-C6:0) [periplasm]

38. IMP transport via diffusion (extracellular to periplasm) (IMPtex)
   IMP [extracellular space] <=> IMP [periplasm]

39. Inositol transport via diffusion (extracellular to periplasm) (INSTtex)
   Myo-Inositol [extracellular space] <=> Myo-Inositol [periplasm]

40. L-lysine transport via diffusion (extracellular to periplasm) (LYStex)
   L-Lysine [extracellular space] <=> L-Lysine [periplasm]

41. 2-O-alpha-mannosyl-D-glycerate transport via diffusion (extracellular to periplasm) (MANGLYCtex)
   2(alpha-D-Mannosyl)-D-glycerate [extracellular space] <=> 2(alpha-D-Mannosyl)-D-glycerate [periplasm]

42. D-mannose transport via diffusion (extracellular to periplasm) (MANtex)
   D-Mannose [extracellular space] <=> D-Mannose [periplasm]

43. Magnesium (Mg+2) transport via diffusion (extracellular to periplasm) (MG2tex)
   Magnesium [extracellular space] <=> Magnesium [periplasm]

44. Ammonia transport via diffusion (extracellular to periplasm) (NH4tex)
   Ammonium [extracellular space] <=> Ammonium [periplasm]
   Genes: none (spontaneous)

45. Nickel transport via diffusion (extracellular to periplasm) (NI2tex)
   Nickel [extracellular space] <=> Nickel [periplasm]

46. Oxygen transport via diffusion (extracellular to periplasm) (O2tex)
   O2 [extracellular space] <=> O2 [periplasm]
   Genes: none (spontaneous)

47. Ornithine transport via diffusion (extracellular to periplasm) (ORNtex)
   Ornithine [extracellular space] <=> Ornithine [periplasm]

48. Phenethylacetaldehyde transport via diffusion (extracellular to periplasm) (PACALDtex)
   Phenylacetaldehyde [extracellular space] <=> Phenylacetaldehyde [periplasm]

49. Phenethylamine transport via diffusion (extracellular to periplasm) (PEAMNtex)
   Phenethylamine [extracellular space] <=> Phenethylamine [periplasm]

50. L-phenylalanine transport via diffusion (extracellular to periplasm) (PHEtex)
   L-Phenylalanine [extracellular space] <=> L-Phenylalanine [periplasm]

51. L-proline transport via diffusion (extracellular to periplasm) (PROtex)
   L-Proline [extracellular space] <=> L-Proline [periplasm]

52. Putrescine transport via diffusion (extracellular to periplasm) (PTRCtex)
   Putrescine [extracellular space] <=> Putrescine [periplasm]

53. Raffinose transport transport via diffusion extracellular to periplasm (RAFFtex)
   Raffinose [extracellular space] <=> Raffinose [periplasm]

54. Ribose transport via diffusion (extracellular to periplasm) (RIBtex)
   D-Ribose [extracellular space] <=> D-Ribose [periplasm]

55. Sulfate transport via diffusion (extracellular to periplasm) (SO4tex)
   Sulfate [extracellular space] <=> Sulfate [periplasm]
   Genes: k141_20_143

56. Spermidine transport via diffusion (extracellular to periplasm) (SPMDtex)
   Spermidine [extracellular space] <=> Spermidine [periplasm]

57. Sucrose transport transport via diffusion (extracellular to periplasm) (SUCRtex)
   Sucrose [extracellular space] <=> Sucrose [periplasm]

58. Thiamine transport via diffusion (extracellular to periplasm) (THMtex)
   Thiamin [extracellular space] <=> Thiamin [periplasm]

59. L-threonine transport via diffusion (extracellular to periplasm) (THRtex)
   L-Threonine [extracellular space] <=> L-Threonine [periplasm]

60. Trehalose transport via diffusion (extracellular to periplasm) (TREtex)
   Trehalose [extracellular space] <=> Trehalose [periplasm]

61. L-tryptophan transport via diffusion (extracellular to periplasm) (TRPtex)
   L-Tryptophan [extracellular space] <=> L-Tryptophan [periplasm]

62. L-tyrosine transport via diffusion (extracellular to periplasm) (TYRtex)
   L-Tyrosine [extracellular space] <=> L-Tyrosine [periplasm]

63. UDP-N-acetyl-D-glucosamine transport via diffusion (extracellular to periplasm) (UACGAMtex)
   UDP-N-acetyl-D-glucosamine [extracellular space] <=> UDP-N-acetyl-D-glucosamine [periplasm]

64. Uric acid transport (URATEtex)
   Urate [extracellular space] <=> Urate [periplasm]

Genes: k141_15_118, k141_20_143